Organism: Saccharomyces cerevisiae
Category: Metabolite Pathway / Metabolic

Description:
The biosynthesis of cardiolipin (CL) begins in the endoplasmic reticulum. Glycerone phosphate interacts with an NADPH resulting in the release of NADP and glycerol 3-phosphate. Glycerol 3-phosphate reacts with glycerol-3-phosphate O-acyltransferase resulting in the release of 1-acyl-sn-glycerol 3-phosphate (lysophosphatidic acid or LysoPA). The resulting compound reacts with an acyl-CoA via lysophosphatidate acyltransferase, resulting in the release of a phosphatidic acid (PA or 1,2-diacyl-sn-glycerol 3-phosphate). Phosphatidic acid is transported to the mitochondrial outer membrane. Once in, it gets transported into the mitochondrial inner membrane. The phosphatidic acid reacts with cytidine triphosphate through a phosphatidate cytidyltransferase resulting in the release of a CDP-diacylglycerol (CDP-DG). The resulting compound reacts with a glycerol 3-phosphate through a CDP-diacylglycerol-glycerol-3-phosphate 3-phosphatidyltransferase resulting in the release of cytidine monophosphate and phosphatidylglycerophosphate (PGP). PGP reacts with phosphatidylglycerophosphatase GEP4 resulting in the release of phosphatidylglycerol (PG). PG reacts with a CDP-DG through a cardiolipin synthase resulting in the release of CL and cytidine monophosphate. Cardiolipin remodelling begins with the removal of an acyl chain to form 1-monolysocardiolipin (1-MLCL) via the lipase Cld1p. This is followed by the enzyme Taz1p transferring an acyl chain from a phospholipid (e.g. phosphatidylcholine) to reform cardiolipin.

Proteins:
Glycerol-3-phosphate O-acyltransferase 2 (GPT2, P36148); Glycerol-3-phosphate O-acyltransferase 1 (SCT1, P32784); acyl-CoA:lyso-phospholipid acyltransferase (ALE1, Q08548); Probable 1-acyl-sn-glycerol-3-phosphate acyltransferase (SLC1, P33333); Lipase 4 (TGL4, P36165); Lysophosphatidic acid:oleoyl-CoA acyltransferase 1 (LOA1, Q06508); Lipase 5 (TGL5, Q12043); CDP-diacylglycerol--glycerol-3-phosphate 3-phosphatidyltransferase (PGS1, P25578); Phosphatidate cytidylyltransferase, mitochondrial (TAM41, P53230); Phosphatidylglycerophosphatase GEP4, mitochondrial (GEP4, P38812); Protein UPS1, mitochondrial (UPS1, Q05776); Mitochondrial distribution and morphology protein 34 (MDM34, P53083); Phosphatidate cytidylyltransferase (CDS1, P38221); Mitochondrial distribution and morphology protein 35 (MDM35, O60200); Maintenance of mitochondrial morphology protein 1 (MMM1, P41800); Mitochondrial distribution and morphology protein 10 (MDM10, P18409); Mitochondrial distribution and morphology protein 12 (MDM12, Q92328); Cardiolipin synthase (CMP-forming) (CRD1, Q07560); lipase Cldp1 (CENPK1137D_3078, N1P9W4); transacylase Taz1p (CENPK1137D_1833, N1NWI7)

Metabolites:
(2E)-Hexadecenoyl-CoA; 1-MLCL(0:0/16:0/16:0/16:0); 1-palmitoylglycerol 3-phosphate; 2-MLCL(16:0/16:0/16:0/0:0); CDP-DG(14:0/14:1(9Z)); CDP-DG(16:0/16:0); CL(14:0/14:1(9Z)/22:1(11Z)/22:1(9Z)); Coenzyme A; Cytidine monophosphate; Cytidine triphosphate; Glycerol 3-phosphate; Glycerone phosphate; Hydrogen Ion; NADP; NADPH; PA(14:0/14:1(9Z)); PG(16:0/16:0); PGP(16:0/16:0); Palmityl-CoA; Phosphate; Pyrophosphate; Water

Reactions and transport:
1. Hydrogen Ion + Glycerone phosphate + NADPH => NADP + Glycerol 3-phosphate
2. (2E)-Hexadecenoyl-CoA + Glycerol 3-phosphate => Coenzyme A + 1-palmitoylglycerol 3-phosphate; enzyme: Glycerol-3-phosphate O-acyltransferase (GPT2, SCT1)
3. Palmityl-CoA + 1-palmitoylglycerol 3-phosphate => Coenzyme A + PA(14:0/14:1(9Z)); enzyme: oleoyl-CoA: lysophosphatidate acyltransferase (LOA1, ALE1, TGL4, SLC1, TGL5)
4. Transport: PA(14:0/14:1(9Z)) [Mitochondrial Outer Membrane] => PA(14:0/14:1(9Z)) [Inner Membrane]; transporter: Ups1/Mdm35p heterodimer (UPS1, MDM35)
5. Transport: PA(14:0/14:1(9Z)) [Endoplasmic Reticulum] => PA(14:0/14:1(9Z)) [Mitochondrial Outer Membrane]; transporter: ERMES COMPLEX (MMM1, MDM12, MDM10, MDM34)
6. PA(14:0/14:1(9Z)) + Cytidine triphosphate + Hydrogen Ion => CDP-DG(14:0/14:1(9Z)) + Pyrophosphate; enzyme: Phosphatidate cytidylyltransferase (CDS1, TAM41); EC 2.7.7.41
7. CDP-DG(14:0/14:1(9Z)) + Glycerol 3-phosphate => Cytidine monophosphate + PGP(16:0/16:0) + Hydrogen Ion; enzyme: CDP-diacylglycerol--glycerol-3-phosphate 3-phosphatidyltransferase (PGS1); EC 2.7.8.5
8. Water + PGP(16:0/16:0) => PG(16:0/16:0) + Phosphate; enzyme: Phosphatidylglycerophosphatase GEP4, mitochondrial (GEP4); EC 3.1.3.27
9. PG(16:0/16:0) + CDP-DG(16:0/16:0) => Cytidine monophosphate + Hydrogen Ion + CL(14:0/14:1(9Z)/22:1(11Z)/22:1(9Z)); enzyme: Cardiolipin synthase (CMP-forming) (CRD1); EC 2.7.8.41
10. CL(14:0/14:1(9Z)/22:1(11Z)/22:1(9Z)) => CL(14:0/14:1(9Z)/22:1(11Z)/22:1(9Z)) (the change is not specified)
11. CL(14:0/14:1(9Z)/22:1(11Z)/22:1(9Z)) => 1-MLCL(0:0/16:0/16:0/16:0); enzyme: lipase Cldp1 (CENPK1137D_3078)
12. 1-MLCL(0:0/16:0/16:0/16:0) => 2-MLCL(16:0/16:0/16:0/0:0)
13. 2-MLCL(16:0/16:0/16:0/0:0) => 2-MLCL(16:0/16:0/16:0/0:0) (the change is not specified)
14. 2-MLCL(16:0/16:0/16:0/0:0) => CL(14:0/14:1(9Z)/22:1(11Z)/22:1(9Z)); enzyme: transacylase Taz1p (CENPK1137D_1833)

References:
PMID 8196651, PMID 7961476, PMID 15210723, PMID 7476212, PMID 8789261, PMID 9169874, PMID 11544256, PMID 8196765, PMID 24374639, PMID 7608137, PMID 1332308, PMID 8972579, PMID 8203164

Pathway: Cardiolipin Biosynthesis CL(14:0/14:1(9Z)/22:1(11Z)/22:1(9Z)) (SMP0007811, PW008669)